One subsystem of Path2Models BMID000000142655, a genome-scale metabolic model of Bacillus amyloliquefaciens subsp. plantarum YAU B9601-Y2: 15 reactions and 15 genes.
The model assigns no subsystems; reactions are grouped by the KEGG pathway of their KEGG reaction, so a group may be only a fragment of its pathway. Arrows are two-way because the pipeline did not curate directions.

1. D-Ribulose-5-phosphate 3-epimerase, EC 5.1.3.1
   D-xylulose 5-phosphate(2-) ⇌ D-ribulose 5-phosphate(2-)  (intracellular)
   Genes: BANAU_1531
   KEGG R01529

2. ATP:D-ribulose 5-phosphotransferase, EC 2.7.1.16, 2.7.1.47
   H(+) + D-ribulose 5-phosphate(2-) + ADP ⇌ ATP + D-Ribulose  (intracellular)
   Genes: BANAU_2800
   KEGG R01526

3. L-Arabinose aldose-ketose-isomerase, EC 5.3.1.4
   L-arabinopyranose ⇌ L-Ribulose  (intracellular)
   Genes: BANAU_2801
   KEGG R01761

4. ATP:L-ribulose 5-phosphotransferase, EC 2.7.1.16
   H(+) + ADP + L-ribulose 5-phosphate(2-) ⇌ L-Ribulose + ATP  (intracellular)
   Genes: BANAU_2800
   KEGG R02439

5. L-ribulose-5-phosphate 4-epimerase, EC 5.1.3.4
   D-xylulose 5-phosphate(2-) ⇌ L-ribulose 5-phosphate(2-)  (intracellular)
   Genes: BANAU_2799
   KEGG R05850

6. ATP:D-xylulose 5-phosphotransferase, EC 2.7.1.17
   H(+) + D-xylulose 5-phosphate(2-) + ADP ⇌ ATP + D-Xylulose  (intracellular)
   Genes: BANAU_1860
   KEGG R01639

7. D-xylose aldose-ketose-isomerase, EC 5.3.1.5
   D-xylose ⇌ D-Xylulose  (intracellular)
   Genes: BANAU_1859
   KEGG R01432

8. UTP:alpha-D-glucose-1-phosphate uridylyltransferase, EC 2.7.7.9
   H(+) + diphosphate(3-) + UDP-D-glucose(2-) ⇌ H(+) + UTP (3-) + alpha-D-glucose 1-phosphate(2-)  (intracellular)
   Genes: BANAU_1956 or BANAU_3471
   KEGG R00289

9. D-glucuronate aldose-ketose-isomerase, EC 5.3.1.12
   D-glucopyranuronate ⇌ D-fructuronate  (intracellular)
   Genes: BANAU_1172
   KEGG R01482

10. D-mannonate hydro-lyase, EC 4.2.1.8
   H2O + 2-dehydro-3-deoxy-D-gluconate ⇌ D-mannonate  (intracellular)
   Genes: BANAU_1924
   KEGG R05606

11. D-altronate hydro-lyase (2-dehydro-3-deoxy-D-gluconate-forming), EC 4.2.1.7
   H2O + 2-dehydro-3-deoxy-D-gluconate ⇌ D-altronate  (intracellular)
   Genes: BANAU_1176
   KEGG R01540

12. D-Altronate:NAD+ 3-oxidoreductase, EC 1.1.1.57, 1.1.1.58
   H(+) + NADH(2-) + D-Tagaturonate ⇌ D-altronate + NAD(+)  (intracellular)
   Genes: BANAU_1175
   KEGG R02555

13. UDP-glucose:NAD+ 6-oxidoreductase, EC 1.1.1.22
   H2O + UDP-D-glucose(2-) + 2 NAD(+) ⇌ 3 H(+) + 2 NADH(2-) + UDP-alpha-D-glucuronate(3-)  (intracellular)
   Genes: BANAU_3462 or BANAU_3532
   KEGG R00286

14. D-Galacturonate aldose-ketose-isomerase, EC 5.3.1.12
   D-Tagaturonate ⇌ alpha-D-galacturonate  (intracellular)
   Genes: BANAU_1172
   KEGG R01983

15. (1->4)-alpha-D-galacturonan reducing-end-disaccharide-lyase, EC 4.2.2.2, 4.2.2.9
   4-(4-deoxy-alpha-D-gluc-4-enuronosyl)-D-galacturonate + Pectate ⇌ Pectate  (intracellular)
   Genes: BANAU_0687
   KEGG R02361

Subsystem: Pentose and glucuronate interconversions